# Biosynthesis of cofactors - Corynebacterium propinquum
KEGG pathway cprp01240
Organism: Corynebacterium propinquum (Prokaryotes > Bacteria > Actinomycetota > Corynebacterium)
The steps and any description are KEGG's general ones. This genome's genes are matched to them by orthology.
Class: Pathway map

[Heme biosynthesis, bacteria, glutamyl-tRNA => coproporphyrin III => heme (module M00926, complete in this genome)]
(1) L-Glutamyl-tRNA(Glu) => (S)-4-Amino-5-oxopentanoate. L-Glutamyl-tRNA(Glu) + NADPH + H+ <=> (S)-4-Amino-5-oxopentanoate + tRNA(Glu) + NADP+ (R04109, EC 1.2.1.70). Catalysed by glutamyl-tRNA reductase: I6I69_03910.
(2) (S)-4-Amino-5-oxopentanoate => 5-Aminolevulinate. 5-Aminolevulinate <=> (S)-4-Amino-5-oxopentanoate (R02272, EC 5.4.3.8). Catalysed by glutamate-1-semialdehyde 2,1-aminomutase: hemL (I6I69_03875).
(3) 5-Aminolevulinate => Porphobilinogen. 2 5-Aminolevulinate <=> Porphobilinogen + 2 H2O (R00036, EC 4.2.1.24). Catalysed by porphobilinogen synthase: hemB (I6I69_03895).
(4) Porphobilinogen => Hydroxymethylbilane. 4 Porphobilinogen + H2O <=> Hydroxymethylbilane + 4 Ammonia (R00084, EC 2.5.1.61). Catalysed by hydroxymethylbilane synthase: hemC (I6I69_03905).
(5) Hydroxymethylbilane => Uroporphyrinogen III. Hydroxymethylbilane <=> Uroporphyrinogen III + H2O (R03165, EC 4.2.1.75). Catalysed by uroporphyrinogen III methyltransferase / synthase: I6I69_03900.
(6) Uroporphyrinogen III => Coproporphyrinogen III. Uroporphyrinogen III <=> Coproporphyrinogen III + 4 CO2 (R03197, EC 4.1.1.37). Catalysed by uroporphyrinogen decarboxylase: hemE (I6I69_03885).
(7) Coproporphyrinogen III => Coproporphyrin III. Coproporphyrinogen III + 3 Oxygen <=> Coproporphyrin III + 3 Hydrogen peroxide (R04178, EC 1.3.3.15). Catalysed by protoporphyrinogen/coproporphyrinogen III oxidase: I6I69_03880.
(8) Coproporphyrin III => Fe-coproporphyrin III. Fe-coproporphyrin III + 2 H+ <=> Coproporphyrin III + Fe2+ (R11329, EC 4.99.1.9). Catalysed by protoporphyrin/coproporphyrin ferrochelatase: I6I69_11070.
(9) Fe-coproporphyrin III => Heme. Fe-coproporphyrin III + 2 Hydrogen peroxide <=> Heme + 2 CO2 + 4 H2O (R11522, EC 1.3.98.5). Catalysed by hydrogen peroxide-dependent heme synthase: I6I69_00600.

[Coenzyme A biosynthesis, pantothenate => CoA (module M00120, complete in this genome)]
(1) Pantothenate => D-4'-Phosphopantothenate. ATP + Pantothenate <=> ADP + D-4'-Phosphopantothenate (R03018, EC 2.7.1.33). Catalysed by type I pantothenate kinase: I6I69_09530.
(2) D-4'-Phosphopantothenate => (R)-4'-Phosphopantothenoyl-L-cysteine. CTP + D-4'-Phosphopantothenate + L-Cysteine <=> CMP + Diphosphate + (R)-4'-Phosphopantothenoyl-L-cysteine (R04231, EC 6.3.2.5). Catalysed by phosphopantothenoylcysteine decarboxylase / phosphopantothenate---cysteine ligase: coaBC (I6I69_00270).
(3) (R)-4'-Phosphopantothenoyl-L-cysteine => Pantetheine 4'-phosphate. (R)-4'-Phosphopantothenoyl-L-cysteine <=> Pantetheine 4'-phosphate + CO2 (R03269, EC 4.1.1.36). Catalysed by phosphopantothenoylcysteine decarboxylase / phosphopantothenate---cysteine ligase: coaBC.
(4) Pantetheine 4'-phosphate => Dephospho-CoA. ATP + Pantetheine 4'-phosphate <=> Diphosphate + Dephospho-CoA (R03035, EC 2.7.7.3). Catalysed by pantetheine-phosphate adenylyltransferase: coaD (I6I69_10405).
(5) Dephospho-CoA => CoA. ATP + Dephospho-CoA <=> ADP + CoA (R00130, EC 2.7.1.24). Catalysed by dephospho-CoA kinase: I6I69_10545.

[Biotin biosynthesis, pimeloyl-ACP/CoA => biotin (module M00123, complete in this genome)]
(1) Pimeloyl-[acyl-carrier protein] => 8-Amino-7-oxononanoate. Pimeloyl-[acyl-carrier protein] + L-Alanine <=> 8-Amino-7-oxononanoate + Acyl-carrier protein + CO2 (R10124, EC 2.3.1.47). Catalysed by 8-amino-7-oxononanoate synthase: I6I69_10260.
(2) New starting compound: Pimeloyl-CoA => 8-Amino-7-oxononanoate. Pimeloyl-CoA + L-Alanine <=> 8-Amino-7-oxononanoate + CoA + CO2 (R03210, EC 2.3.1.47). Catalysed by 8-amino-7-oxononanoate synthase: I6I69_10260.
(3) 8-Amino-7-oxononanoate => 7,8-Diaminononanoate. S-Adenosyl-L-methionine + 8-Amino-7-oxononanoate <=> S-Adenosyl-4-methylthio-2-oxobutanoate + 7,8-Diaminononanoate (R03231, EC 2.6.1.62). Catalysed by adenosylmethionine---8-amino-7-oxononanoate aminotransferase: I6I69_07960.
(4) 7,8-Diaminononanoate => Dethiobiotin. ATP + 7,8-Diaminononanoate + CO2 <=> ADP + Orthophosphate + Dethiobiotin (R03182, EC 6.3.3.3). Catalysed by dethiobiotin synthetase: I6I69_07965.
(5) Dethiobiotin => Biotin. Dethiobiotin + Sulfur donor + 2 S-Adenosyl-L-methionine + 2 e- + 2 H+ <=> Biotin + 2 L-Methionine + 2 5'-Deoxyadenosine (R01078, EC 2.8.1.6). Catalysed by biotin synthase: bioB (I6I69_05945).

[Adenine ribonucleotide biosynthesis, IMP => ADP,ATP (module M00049, complete in this genome)]
(1) IMP => N6-(1,2-Dicarboxyethyl)-AMP. GTP + IMP + L-Aspartate <=> GDP + Orthophosphate + N6-(1,2-Dicarboxyethyl)-AMP (R01135, EC 6.3.4.4). Catalysed by adenylosuccinate synthase: I6I69_07160.
(2) N6-(1,2-Dicarboxyethyl)-AMP => AMP. N6-(1,2-Dicarboxyethyl)-AMP <=> Fumarate + AMP (R01083, EC 4.3.2.2). Catalysed by adenylosuccinate lyase: I6I69_07575.
(3) AMP => ADP. ATP + AMP <=> 2 ADP (R00127, EC 2.7.4.3). Catalysed by adenylate kinase: I6I69_03455.
(4) ADP => ATP. ATP + NDP <=> ADP + Nucleoside triphosphate (R00331, EC 2.7.4.6). Catalysed by nucleoside-diphosphate kinase: ndk (I6I69_08260).

[C1-unit interconversion, prokaryotes (module M00140, complete in this genome)]
(1) Tetrahydrofolate => 5,10-Methylenetetrahydrofolate. 5,10-Methylenetetrahydrofolate + Glycine + H2O <=> Tetrahydrofolate + L-Serine (R00945, EC 2.1.2.1). Catalysed by glycine hydroxymethyltransferase: I6I69_09535.
(2) 5,10-Methylenetetrahydrofolate <=> 5,10-Methenyltetrahydrofolate. 5,10-Methylenetetrahydrofolate + NADP+ <=> 5,10-Methenyltetrahydrofolate + NADPH (R01220, EC 1.5.1.5). Catalysed by methylenetetrahydrofolate dehydrogenase (NADP+) / methenyltetrahydrofolate cyclohydrolase: I6I69_02890.
(3) 5,10-Methenyltetrahydrofolate <=> 10-Formyltetrahydrofolate. 5,10-Methenyltetrahydrofolate + H2O <=> 10-Formyltetrahydrofolate + H+ (R01655, EC 3.5.4.9). Catalysed by methylenetetrahydrofolate dehydrogenase (NADP+) / methenyltetrahydrofolate cyclohydrolase: I6I69_02890.
(4) 10-Formyltetrahydrofolate => Tetrahydrofolate. Tetrahydrofolate + Formate + ATP <=> ADP + Orthophosphate + 10-Formyltetrahydrofolate (R00943, EC 6.3.4.3). Catalysed by formate--tetrahydrofolate ligase: I6I69_10980.

[Lipoic acid biosynthesis, plants and bacteria, octanoyl-ACP => dihydrolipoyl-E2/H (module M00881, complete in this genome)]
(1) Octanoyl-[acp] => [Lipoyl-carrier protein E2]-N6-octanoyl-L-lysine. Octanoyl-[acp] + Lipoyl-carrier protein E2 <=> [Lipoyl-carrier protein E2]-N6-octanoyl-L-lysine + Acyl-carrier protein (R12427, EC 2.3.1.181). Catalysed by lipoyl(octanoyl) transferase: lipB (I6I69_01960).
(2) [Lipoyl-carrier protein E2]-N6-octanoyl-L-lysine => Enzyme N6-(dihydrolipoyl)lysine. [Lipoyl-carrier protein E2]-N6-octanoyl-L-lysine + [Fe-S] cluster scaffold protein carrying a [4Fe-4S]2+ cluster + 2 S-Adenosyl-L-methionine + 2 Reduced [2Fe-2S] ferredoxin + 8 H+ <=> Enzyme N6-(dihydrolipoyl)lysine + [Fe-S] cluster scaffold protein + 2 Hydrogen sulfide + 4 Fe2+ + 2 L-Methionine + 2 5'-Deoxyadenosine + 2 Oxidized [2Fe-2S] ferredoxin (R12423, EC 2.8.1.8). Catalysed by lipoyl synthase: lipA (I6I69_01965).
(3) From the substrate of step 1: Octanoyl-[acp] => [Glycine cleavage system H]-N6-octanoyl-L-lysine. Octanoyl-[acp] + Glycine cleavage system H <=> [Glycine cleavage system H]-N6-octanoyl-L-lysine + Acyl-carrier protein (R12428, EC 2.3.1.181). Catalysed by lipoyl(octanoyl) transferase: lipB.
(4) [Glycine cleavage system H]-N6-octanoyl-L-lysine => Dihydrolipoylprotein. [Glycine cleavage system H]-N6-octanoyl-L-lysine + [Fe-S] cluster scaffold protein carrying a [4Fe-4S]2+ cluster + 2 S-Adenosyl-L-methionine + 2 Reduced [2Fe-2S] ferredoxin + 8 H+ <=> Dihydrolipoylprotein + [Fe-S] cluster scaffold protein + 2 Hydrogen sulfide + 4 Fe2+ + 2 L-Methionine + 2 5'-Deoxyadenosine + 2 Oxidized [2Fe-2S] ferredoxin (R12424, EC 2.8.1.8). Catalysed by lipoyl synthase: lipA.

[Heme biosynthesis, plants and bacteria, glutamate => heme (module M00121, partly present)]
(1) L-Glutamate => L-Glutamyl-tRNA(Glu). tRNA(Glu) + L-Glutamate + ATP <=> L-Glutamyl-tRNA(Glu) + Diphosphate + AMP (R05578, EC 6.1.1.17). Catalysed by glutamyl-tRNA synthetase: gluQRS (I6I69_06710), I6I69_10305.
(2) L-Glutamyl-tRNA(Glu) => (S)-4-Amino-5-oxopentanoate. Reaction R04109 (I6I69_03910), as in step 1 of module M00926.
(3) (S)-4-Amino-5-oxopentanoate => 5-Aminolevulinate. Reaction R02272 (hemL), as in step 2 of module M00926.
(4) 5-Aminolevulinate => Porphobilinogen. Reaction R00036 (hemB), as in step 3 of module M00926.
(5) Porphobilinogen => Hydroxymethylbilane. Reaction R00084 (hemC), as in step 4 of module M00926.
(6) Hydroxymethylbilane => Uroporphyrinogen III. Reaction R03165 (I6I69_03900), as in step 5 of module M00926.
(7) Uroporphyrinogen III => Coproporphyrinogen III. Reaction R03197 (hemE), as in step 6 of module M00926.
(8) Coproporphyrinogen III => Protoporphyrinogen IX. Reaction R03220 or R06895. No gene is listed for this step.
(9) Protoporphyrinogen IX => Protoporphyrin. Protoporphyrinogen IX + 3 Oxygen <=> Protoporphyrin + 3 Hydrogen peroxide (R03222, EC 1.3.3.4). Catalysed by protoporphyrinogen/coproporphyrinogen III oxidase: I6I69_03880.
(10) Protoporphyrin => Heme. Protoporphyrin + Fe2+ <=> Heme + 2 H+ (R00310, EC 4.98.1.1). Catalysed by protoporphyrin/coproporphyrin ferrochelatase: I6I69_11070.

[Riboflavin biosynthesis, plants and bacteria, GTP => riboflavin/FMN/FAD (module M00125, partly present)]
(1) GTP => 2,5-Diamino-6-(5-phospho-D-ribosylamino)pyrimidin-4(3H)-one. GTP + 4 H2O <=> Formate + 2,5-Diamino-6-(5-phospho-D-ribosylamino)pyrimidin-4(3H)-one + 2 Orthophosphate (R00425, EC 3.5.4.25). Catalysed by 3,4-dihydroxy 2-butanone 4-phosphate synthase / GTP cyclohydrolase II: I6I69_00230.
(2) 2,5-Diamino-6-(5-phospho-D-ribosylamino)pyrimidin-4(3H)-one => 5-Amino-6-(5'-phosphoribosylamino)uracil. 2,5-Diamino-6-(5-phospho-D-ribosylamino)pyrimidin-4(3H)-one + H2O <=> 5-Amino-6-(5'-phosphoribosylamino)uracil + Ammonia (R03459, EC 3.5.4.26). Catalysed by diaminohydroxyphosphoribosylaminopyrimidine deaminase / 5-amino-6-(5-phosphoribosylamino)uracil reductase: ribD (I6I69_00240).
(3) 5-Amino-6-(5'-phosphoribosylamino)uracil => 5-Amino-6-(5'-phospho-D-ribitylamino)uracil. 5-Amino-6-(5'-phospho-D-ribitylamino)uracil + NADP+ <=> 5-Amino-6-(5'-phosphoribosylamino)uracil + NADPH + H+ (R03458, EC 1.1.1.193). Catalysed by diaminohydroxyphosphoribosylaminopyrimidine deaminase / 5-amino-6-(5-phosphoribosylamino)uracil reductase: ribD.
(4) 5-Amino-6-(5'-phospho-D-ribitylamino)uracil => 5-Amino-6-(1-D-ribitylamino)uracil. Reaction R07280. No gene is listed for this step.
(5) New starting compound: D-Ribulose 5-phosphate => L-3,4-Dihydroxybutan-2-one 4-phosphate. D-Ribulose 5-phosphate <=> L-3,4-Dihydroxybutan-2-one 4-phosphate + Formate (R07281, EC 4.1.99.12). Catalysed by 3,4-dihydroxy 2-butanone 4-phosphate synthase / GTP cyclohydrolase II: I6I69_00230.
(6) 5-Amino-6-(1-D-ribitylamino)uracil + L-3,4-Dihydroxybutan-2-one 4-phosphate => 6,7-Dimethyl-8-(D-ribityl)lumazine. 5-Amino-6-(1-D-ribitylamino)uracil + L-3,4-Dihydroxybutan-2-one 4-phosphate <=> 6,7-Dimethyl-8-(D-ribityl)lumazine + 2 H2O + Orthophosphate (R04457, EC 2.5.1.78). Catalysed by 6,7-dimethyl-8-ribityllumazine synthase: I6I69_00225.
(7) 6,7-Dimethyl-8-(D-ribityl)lumazine => Riboflavin. 2 6,7-Dimethyl-8-(D-ribityl)lumazine <=> Riboflavin + 5-Amino-6-(1-D-ribitylamino)uracil (R00066, EC 2.5.1.9). Catalysed by riboflavin synthase: I6I69_00235.
(8) Riboflavin => FMN. ATP + Riboflavin <=> ADP + FMN (R00549, EC 2.7.1.26). Catalysed by riboflavin kinase / FMN adenylyltransferase: I6I69_00915.
(9) FMN => FAD. ATP + FMN <=> Diphosphate + FAD (R00161, EC 2.7.7.2). Catalysed by riboflavin kinase / FMN adenylyltransferase: I6I69_00915.

[Tetrahydrofolate biosynthesis, mediated by ribA and trpF, GTP => THF (module M00840, partly present)]
(1) GTP => 2,5-Diamino-6-(5-phospho-D-ribosylamino)pyrimidin-4(3H)-one. Reaction R00425 (I6I69_00230), as in step 1 of module M00125.
(2) 2,5-Diamino-6-(5-phospho-D-ribosylamino)pyrimidin-4(3H)-one => Dihydroneopterin phosphate. Reaction R11072. No gene is listed for this step.
(3) Dihydroneopterin phosphate => 7,8-Dihydroneopterin. Reaction R04621. No gene is listed for this step.
(4) 7,8-Dihydroneopterin => 6-(Hydroxymethyl)-7,8-dihydropterin. 7,8-Dihydroneopterin <=> Glycolaldehyde + 6-(Hydroxymethyl)-7,8-dihydropterin (R03504, EC 4.1.2.25). Catalysed by 7,8-dihydroneopterin aldolase/epimerase/oxygenase: folB (I6I69_07330).
(5) 6-(Hydroxymethyl)-7,8-dihydropterin => 6-Hydroxymethyl-7,8-dihydropterin diphosphate. ATP + 6-(Hydroxymethyl)-7,8-dihydropterin <=> AMP + 6-Hydroxymethyl-7,8-dihydropterin diphosphate (R03503, EC 2.7.6.3). Catalysed by 2-amino-4-hydroxy-6-hydroxymethyldihydropteridine diphosphokinase: folK (I6I69_07335).
(6) From the product of step 4: 6-(Hydroxymethyl)-7,8-dihydropterin => Dihydropteroate. 6-(Hydroxymethyl)-7,8-dihydropterin + 4-Aminobenzoate <=> Dihydropteroate + H2O (R03066, EC 2.5.1.15). Catalysed by dihydropteroate synthase: folP (I6I69_07325).
(7) From the product of step 5: 6-Hydroxymethyl-7,8-dihydropterin diphosphate => Dihydropteroate. 6-Hydroxymethyl-7,8-dihydropterin diphosphate + 4-Aminobenzoate <=> Diphosphate + Dihydropteroate (R03067, EC 2.5.1.15). Catalysed by dihydropteroate synthase: folP.
(8) Dihydropteroate => Dihydrofolate. ATP + Dihydropteroate + L-Glutamate <=> ADP + Orthophosphate + Dihydrofolate (R02237, EC 6.3.2.12, 6.3.2.17). Catalysed by dihydrofolate synthase / folylpolyglutamate synthase: I6I69_08250.
(9) Dihydrofolate <=> Tetrahydrofolate. Tetrahydrofolate + NAD+ <=> Dihydrofolate + NADH + H+ (R00936, EC 1.5.1.3). Catalysed by dihydrofolate reductase: I6I69_08945. Alternatively: Tetrahydrofolate + NADP+ <=> Dihydrofolate + NADPH + H+ (R00939, EC 1.5.1.3). Catalysed by dihydrofolate reductase: I6I69_08945.

[De novo pyrimidine biosynthesis, glutamine (+ PRPP) => UMP (module M00051, partly present)]
(1) L-Glutamine => Carbamoyl phosphate. 2 ATP + L-Glutamine + HCO3- + H2O <=> 2 ADP + Orthophosphate + L-Glutamate + Carbamoyl phosphate (R00575, EC 6.3.5.5). Catalysed by carbamoyl-phosphate synthase large subunit: carB (I6I69_00300); carbamoyl-phosphate synthase small subunit: carA (I6I69_00305).
(2) Carbamoyl phosphate => N-Carbamoyl-L-aspartate. Carbamoyl phosphate + L-Aspartate <=> Orthophosphate + N-Carbamoyl-L-aspartate (R01397, EC 2.1.3.2). Catalysed by aspartate carbamoyltransferase catalytic subunit: I6I69_00315.
(3) N-Carbamoyl-L-aspartate => (S)-Dihydroorotate. (S)-Dihydroorotate + H2O <=> N-Carbamoyl-L-aspartate (R01993, EC 3.5.2.3). Catalysed by dihydroorotase: I6I69_00310.
(4) (S)-Dihydroorotate => Orotate. (S)-Dihydroorotate + Quinone <=> Orotate + Hydroquinone (R01868, EC 1.3.5.2). Catalysed by dihydroorotate dehydrogenase: I6I69_11015.
(5) Orotate + 5-Phospho-alpha-D-ribose 1-diphosphate => Orotidine 5'-phosphate. Orotidine 5'-phosphate + Diphosphate <=> Orotate + 5-Phospho-alpha-D-ribose 1-diphosphate (R01870, EC 2.4.2.10). Catalysed by orotate phosphoribosyltransferase: I6I69_07130.
(6) Orotidine 5'-phosphate => UMP. Orotidine 5'-phosphate <=> UMP + CO2 (R00965, EC 4.1.1.23). Catalysed by orotidine-5'-phosphate decarboxylase: pyrF (I6I69_00295).

[Menaquinone biosynthesis, chorismate (+ polyprenyl-PP) => menaquinol (module M00116, partly present)]
(1) Chorismate <=> Isochorismate. Reaction R01717. No gene is listed for this step.
(2) Isochorismate => 2-Succinyl-5-enolpyruvyl-6-hydroxy-3-cyclohexene-1-carboxylate. Isochorismate + 2-Oxoglutarate <=> 2-Succinyl-5-enolpyruvyl-6-hydroxy-3-cyclohexene-1-carboxylate + CO2 (R08165, EC 2.2.1.9). Catalysed by 2-succinyl-5-enolpyruvyl-6-hydroxy-3-cyclohexene-1-carboxylate synthase: I6I69_03795.
(3) 2-Succinyl-5-enolpyruvyl-6-hydroxy-3-cyclohexene-1-carboxylate => (1R,6R)-6-Hydroxy-2-succinylcyclohexa-2,4-diene-1-carboxylate. Reaction R08166. No gene is listed for this step.
(4) (1R,6R)-6-Hydroxy-2-succinylcyclohexa-2,4-diene-1-carboxylate => 2-Succinylbenzoate. 2-Succinylbenzoate + H2O <=> (1R,6R)-6-Hydroxy-2-succinylcyclohexa-2,4-diene-1-carboxylate (R04031, EC 4.2.1.113). Catalysed by o-succinylbenzoate synthase: I6I69_03810.
(5) 2-Succinylbenzoate => 2-Succinylbenzoyl-CoA. ATP + 2-Succinylbenzoate + CoA <=> AMP + Diphosphate + 2-Succinylbenzoyl-CoA (R04030, EC 6.2.1.26). Catalysed by o-succinylbenzoate---CoA ligase: I6I69_03820.
(6) 2-Succinylbenzoyl-CoA => 1,4-Dihydroxy-2-naphthoyl-CoA. 2-Succinylbenzoyl-CoA <=> 1,4-Dihydroxy-2-naphthoyl-CoA + H2O (R07263, EC 4.1.3.36). Catalysed by naphthoate synthase: I6I69_03815.
(7) 1,4-Dihydroxy-2-naphthoyl-CoA => 1,4-Dihydroxy-2-naphthoate. Reaction R07262. No gene is listed for this step.
(8) 1,4-Dihydroxy-2-naphthoate + all-trans-Polyprenyl diphosphate => Demethylmenaquinol. all-trans-Polyprenyl diphosphate + 1,4-Dihydroxy-2-naphthoate <=> Demethylmenaquinol + Diphosphate + CO2 (R10757, EC 2.5.1.74). Catalysed by 1,4-dihydroxy-2-naphthoate polyprenyltransferase: I6I69_03830.
(9) Demethylmenaquinol => Menaquinol. Demethylmenaquinol + S-Adenosyl-L-methionine <=> Menaquinol + S-Adenosyl-L-homocysteine (R09736, EC 2.1.1.163). Catalysed by demethylmenaquinone methyltransferase / 2-methoxy-6-polyprenyl-1,4-benzoquinol methylase: I6I69_03780.

[Thiamine biosynthesis, prokaryotes, AIR (+ DXP/tyrosine) => TMP/TPP (module M00127, partly present)]
(1) Sulfur-carrier protein => Adenylyl-[sulfur-carrier protein]. Reaction R07459. No gene is listed for this step.
(2) Adenylyl-[sulfur-carrier protein] => Thiocarboxy-[sulfur-carrier protein]. Reaction R07461. No gene is listed for this step.
(3) New starting compound: L-Tyrosine => Iminoglycine. Reaction R10246. No gene is listed for this step.
(4) 1-Deoxy-D-xylulose 5-phosphate + Iminoglycine + Thiocarboxy-[sulfur-carrier protein] => 2-[(2R,5Z)-2-Carboxy-4-methylthiazol-5(2H)-ylidene]ethyl phosphate. 1-Deoxy-D-xylulose 5-phosphate + Iminoglycine + Thiocarboxy-[sulfur-carrier protein] <=> 2-[(2R,5Z)-2-Carboxy-4-methylthiazol-5(2H)-ylidene]ethyl phosphate + Sulfur-carrier protein + 2 H2O (R10247, EC 2.8.1.10). Catalysed by thiazole synthase: I6I69_01140.
(5) 2-[(2R,5Z)-2-Carboxy-4-methylthiazol-5(2H)-ylidene]ethyl phosphate => 2-(2-Carboxy-4-methylthiazol-5-yl)ethyl phosphate. Reaction R09977. No gene is listed for this step.
(6) New starting compound: Aminoimidazole ribotide => 4-Amino-2-methyl-5-(phosphooxymethyl)pyrimidine. Aminoimidazole ribotide + S-Adenosyl-L-methionine <=> 4-Amino-2-methyl-5-(phosphooxymethyl)pyrimidine + 5'-Deoxyadenosine + L-Methionine + Formate + CO (R03472, EC 4.1.99.17). Catalysed by phosphomethylpyrimidine synthase: thiC (I6I69_08120).
(7) 4-Amino-2-methyl-5-(phosphooxymethyl)pyrimidine => 4-Amino-5-hydroxymethyl-2-methylpyrimidine diphosphate. ATP + 4-Amino-2-methyl-5-(phosphooxymethyl)pyrimidine <=> ADP + 4-Amino-5-hydroxymethyl-2-methylpyrimidine diphosphate (R04509, EC 2.7.4.7). Catalysed by hydroxymethylpyrimidine kinase / phosphomethylpyrimidine kinase / thiamine-phosphate diphosphorylase: I6I69_10870.
(8) 4-Amino-5-hydroxymethyl-2-methylpyrimidine diphosphate + 2-(2-Carboxy-4-methylthiazol-5-yl)ethyl phosphate => Thiamin monophosphate. 4-Amino-5-hydroxymethyl-2-methylpyrimidine diphosphate + 2-(2-Carboxy-4-methylthiazol-5-yl)ethyl phosphate <=> Thiamin monophosphate + Diphosphate + CO2 (R10712, EC 2.5.1.3). Catalysed by hydroxymethylpyrimidine kinase / phosphomethylpyrimidine kinase / thiamine-phosphate diphosphorylase: I6I69_10870.
(9) Thiamin monophosphate => Thiamin diphosphate. ATP + Thiamin monophosphate <=> ADP + Thiamin diphosphate (R00617, EC 2.7.4.16). Catalysed by thiamine-monophosphate kinase: I6I69_10380.

[Pantothenate biosynthesis, valine/L-aspartate => pantothenate (module M00119, partly present)]
(1) L-Valine <=> 3-Methyl-2-oxobutanoic acid. L-Valine + 2-Oxoglutarate <=> 3-Methyl-2-oxobutanoic acid + L-Glutamate (R01214, EC 2.6.1.42). Catalysed by branched-chain amino acid aminotransferase: I6I69_01935.
(2) 3-Methyl-2-oxobutanoic acid => 2-Dehydropantoate. 5,10-Methylenetetrahydrofolate + 3-Methyl-2-oxobutanoic acid + H2O <=> Tetrahydrofolate + 2-Dehydropantoate (R01226, EC 2.1.2.11). Catalysed by 3-methyl-2-oxobutanoate hydroxymethyltransferase: panB (I6I69_08240).
(3) 2-Dehydropantoate => (R)-Pantoate. Reaction R02472. No gene is listed for this step.
(4) New starting compound: L-Aspartate => beta-Alanine. L-Aspartate <=> beta-Alanine + CO2 (R00489, EC 4.1.1.11). Catalysed by aspartate 1-decarboxylase: I6I69_06235.
(5) (R)-Pantoate + beta-Alanine => Pantothenate. ATP + (R)-Pantoate + beta-Alanine <=> AMP + Diphosphate + Pantothenate (R02473, EC 6.3.2.1). Catalysed by pantoate--beta-alanine ligase: I6I69_07350, I6I69_08235.

[Molybdenum cofactor biosynthesis, GTP => molybdenum cofactor (module M00880, partly present)]
(1) GTP => (8S)-3',8-Cyclo-7,8-dihydroguanosine 5'-triphosphate. GTP + S-Adenosyl-L-methionine + Reduced acceptor <=> (8S)-3',8-Cyclo-7,8-dihydroguanosine 5'-triphosphate + 5'-Deoxyadenosine + L-Methionine + Acceptor (R09394, EC 4.1.99.22). Catalysed by GTP 3',8-cyclase: moaA (I6I69_09995).
(2) (8S)-3',8-Cyclo-7,8-dihydroguanosine 5'-triphosphate => Precursor Z. (8S)-3',8-Cyclo-7,8-dihydroguanosine 5'-triphosphate + H2O <=> Precursor Z + Diphosphate (R11372, EC 4.6.1.17). Catalysed by cyclic pyranopterin monophosphate synthase: moaC (I6I69_09985).
(3) Precursor Z => Molybdopterin. Precursor Z + 2 Thiocarboxy-[sulfur-carrier protein] <=> Molybdopterin + 2 Sulfur-carrier protein (R09395, EC 2.8.1.12). Catalysed by molybdopterin synthase catalytic subunit: I6I69_09970.
(4) Molybdopterin => Adenylated molybdopterin. Reaction R09726. No gene is listed for this step.
(5) Adenylated molybdopterin => Molybdoenzyme molybdenum cofactor. Adenylated molybdopterin + Molybdate <=> Molybdoenzyme molybdenum cofactor + AMP + H2O (R09735, EC 2.10.1.1). Catalysed by molybdopterin molybdotransferase: I6I69_09135, I6I69_09955, I6I69_09990.

[Pyrimidine ribonucleotide biosynthesis, UMP => UDP/UTP,CDP/CTP (module M00052, partly present)]
(1) UMP <=> UDP. ATP + UMP <=> ADP + UDP (R00158, EC 2.7.4.22). Catalysed by uridylate kinase: I6I69_01065.
(2) UDP <=> UTP. ATP + UDP <=> ADP + UTP (R00156, EC 2.7.4.6). Catalysed by nucleoside-diphosphate kinase: ndk.
(3) UTP => CTP. Reaction R00571 or R00573. No gene is listed for this step.
(4) CTP <=> CDP. ATP + CDP <=> ADP + CTP (R00570, EC 2.7.4.6). Catalysed by nucleoside-diphosphate kinase: ndk.

[NAD biosynthesis, aspartate => quinolinate => NAD (module M00115, partly present)]
(1) L-Aspartate => Iminoaspartate. Reaction R00481 or R07410 or R07407. No gene is listed for this step.
(2) Iminoaspartate => Quinolinate. Reaction R04292. No gene is listed for this step.
(3) Quinolinate => Nicotinate D-ribonucleotide. Nicotinate D-ribonucleotide + Diphosphate + CO2 <=> Quinolinate + 5-Phospho-alpha-D-ribose 1-diphosphate (R03348, EC 2.4.2.19). Catalysed by nicotinate-nucleotide pyrophosphorylase (carboxylating): nadC (I6I69_09445).
(4) Nicotinate D-ribonucleotide => Deamino-NAD+. ATP + Nicotinate D-ribonucleotide <=> Diphosphate + Deamino-NAD+ (R03005, EC 2.7.7.18). Catalysed by nicotinate-nucleotide adenylyltransferase: I6I69_08310.
(5) Deamino-NAD+ => NAD+. ATP + Deamino-NAD+ + Ammonia <=> AMP + Diphosphate + NAD+ (R00189, EC 6.3.1.5). Catalysed by NAD+ synthase: nadE (I6I69_07820).

[Further reactions]
* Uroporphyrinogen III => Precorrin 2. 2 S-Adenosyl-L-methionine + Uroporphyrinogen III <=> 2 S-Adenosyl-L-homocysteine + Precorrin 2 (R03194, EC 2.1.1.107). Catalysed by uroporphyrin-III C-methyltransferase: cobA (I6I69_05200); uroporphyrinogen III methyltransferase / synthase: I6I69_03900.
* 3-Ketoglutaryl-[acp] methyl ester => 3-Hydroxyglutaryl-[acp] methyl ester. 3-Ketoglutaryl-[acp] methyl ester + NADPH + H+ <=> 3-Hydroxyglutaryl-[acp] methyl ester + NADP+ (R10116, EC 1.1.1.100). Catalysed by 3-oxoacyl-[acyl-carrier protein] reductase: I6I69_06660.
* 3-Ketopimeloyl-[acp] methyl ester => 3-Hydroxypimeloyl-[acp] methyl ester. 3-Ketopimeloyl-[acp] methyl ester + NADPH + H+ <=> 3-Hydroxypimeloyl-[acp] methyl ester + NADP+ (R10120, EC 1.1.1.100). Catalysed by 3-oxoacyl-[acyl-carrier protein] reductase: I6I69_06660.
* 2-Methoxy-6-all-trans-polyprenyl-1,4-benzoquinol => 5-Methoxy-2-methyl-3-(all-trans-polyprenyl)benzene-1,4-diol. S-Adenosyl-L-methionine + 2-Methoxy-6-all-trans-polyprenyl-1,4-benzoquinol <=> S-Adenosyl-L-homocysteine + 5-Methoxy-2-methyl-3-(all-trans-polyprenyl)benzene-1,4-diol (R09737, EC 2.1.1.201). Catalysed by demethylmenaquinone methyltransferase / 2-methoxy-6-polyprenyl-1,4-benzoquinol methylase: I6I69_03780.
* Dimethylbenzimidazole => N1-(5-Phospho-alpha-D-ribosyl)-5,6-dimethylbenzimidazole. Nicotinate D-ribonucleotide + Dimethylbenzimidazole <=> Nicotinate + N1-(5-Phospho-alpha-D-ribosyl)-5,6-dimethylbenzimidazole + H+ (R04148, EC 2.4.2.21). Catalysed by nicotinate-nucleotide--dimethylbenzimidazole phosphoribosyltransferase: I6I69_01930.
* N1-(5-Phospho-alpha-D-ribosyl)-5,6-dimethylbenzimidazole => alpha-Ribazole. N1-(5-Phospho-alpha-D-ribosyl)-5,6-dimethylbenzimidazole + H2O <=> alpha-Ribazole + Orthophosphate (R04594, EC 3.1.3.73). Catalysed by ribonuclease H / adenosylcobalamin/alpha-ribazole phosphatase: I6I69_02045.
* Glycine => Iminoglycine. Glycine + Oxygen <=> Iminoglycine + Hydrogen peroxide (R07463, EC 1.4.3.19). Catalysed by glycine oxidase: thiO (I6I69_01130).
* D-Fructose 6-phosphate => D-Mannose 6-phosphate. D-Mannose 6-phosphate <=> D-Fructose 6-phosphate (R00772, EC 5.3.1.8). Catalysed by mannose-6-phosphate isomerase: manA (I6I69_08460).
* D-Mannose 1-phosphate => GDP-mannose. GTP + D-Mannose 1-phosphate <=> Diphosphate + GDP-mannose (R00885, EC 2.7.7.13). Catalysed by mannose-1-phosphate guanylyltransferase: I6I69_08435.
* D-Glucose 1-phosphate => UDP-glucose. UTP + D-Glucose 1-phosphate <=> Diphosphate + UDP-glucose (R00289, EC 2.7.7.9). Catalysed by UTP--glucose-1-phosphate uridylyltransferase: I6I69_09130.
* UDP-glucose => UDP-glucuronate. UDP-glucose + H2O + 2 NAD+ <=> UDP-glucuronate + 2 NADH + 2 H+ (R00286, EC 1.1.1.22). Catalysed by UDPglucose 6-dehydrogenase: I6I69_06880.
* 2-Oxo-3-hydroxy-4-phosphobutanoate <=> O-Phospho-4-hydroxy-L-threonine. O-Phospho-4-hydroxy-L-threonine + 2-Oxoglutarate <=> 2-Oxo-3-hydroxy-4-phosphobutanoate + L-Glutamate (R05085, EC 2.6.1.52). Catalysed by phosphoserine aminotransferase: serC (I6I69_08880).
* Pimelate => Pimeloyl-CoA. ATP + Pimelate + CoA <=> AMP + Diphosphate + Pimeloyl-CoA (R03209, EC 6.2.1.14). Catalysed by 6-carboxyhexanoate--CoA ligase: I6I69_10265.
* 8-Amino-7-(carboxyamino)nonanoate => Dethiobiotin. 8-Amino-7-(carboxyamino)nonanoate + ATP <=> Dethiobiotin + ADP + Orthophosphate (R12934, EC 6.3.3.3). Catalysed by dethiobiotin synthetase: I6I69_07965.
* D-Ribose 5-phosphate + D-Glyceraldehyde 3-phosphate + L-Glutamine => Pyridoxal phosphate. D-Ribose 5-phosphate + D-Glyceraldehyde 3-phosphate + L-Glutamine <=> Pyridoxal phosphate + L-Glutamate + 3 H2O + Orthophosphate (R10089, EC 4.3.3.6). Catalysed by pyridoxal 5'-phosphate synthase pdxS subunit: pdxS (I6I69_05685).
* Chorismate => 4-Amino-4-deoxychorismate. Chorismate + L-Glutamine <=> 4-Amino-4-deoxychorismate + L-Glutamate (R01716, EC 2.6.1.85). Catalysed by para-aminobenzoate synthetase: I6I69_09540.
* 4-Amino-4-deoxychorismate => 4-Aminobenzoate. 4-Amino-4-deoxychorismate <=> 4-Aminobenzoate + Pyruvate (R05553, EC 4.1.3.38). Catalysed by 4-amino-4-deoxychorismate lyase: I6I69_07640.
* Heme => Heme O. Heme + H2O + trans,trans-Farnesyl diphosphate <=> Heme O + Diphosphate (R07411, EC 2.5.1.141). Catalysed by heme o synthase: I6I69_00155.
* Heme O => Heme A. Heme O + H2O + 2 Acceptor <=> Heme A + 2 Reduced acceptor (R07412, EC 1.17.99.9). Catalysed by heme a synthase: I6I69_00145.
* GTP => 7,8-Dihydroneopterin 3'-triphosphate. GTP + H2O <=> 7,8-Dihydroneopterin 3'-triphosphate + Formate (R00424, EC 3.5.4.16). Catalysed by GTP cyclohydrolase IA: folE (I6I69_07320).
* 4-Methyl-5-(2-phosphooxyethyl)thiazole + 4-Amino-5-hydroxymethyl-2-methylpyrimidine diphosphate => Thiamin monophosphate. 4-Amino-5-hydroxymethyl-2-methylpyrimidine diphosphate + 4-Methyl-5-(2-phosphooxyethyl)thiazole <=> Diphosphate + Thiamin monophosphate (R03223, EC 2.5.1.3). Catalysed by hydroxymethylpyrimidine kinase / phosphomethylpyrimidine kinase / thiamine-phosphate diphosphorylase: I6I69_10870.
* NAD+ => NADP+. ATP + NAD+ <=> ADP + NADP+ (R00104, EC 2.7.1.23). Catalysed by NAD+ kinase: I6I69_10740.
* Dihydrofolate <=> Folate. Dihydrofolate + NAD+ <=> Folate + NADH + H+ (R02235, EC 1.5.1.3). Catalysed by dihydrofolate reductase: I6I69_08945.
* Folate => Tetrahydrofolate. Tetrahydrofolate + 2 NAD+ <=> Folate + 2 NADH + 2 H+ (R00937, EC 1.5.1.3). Catalysed by dihydrofolate reductase: I6I69_08945.
* Tetrahydrofolate <=> THF-L-glutamate. ATP + Tetrahydrofolate + L-Glutamate <=> ADP + Orthophosphate + THF-L-glutamate (R00942, EC 6.3.2.17). Catalysed by dihydrofolate synthase / folylpolyglutamate synthase: I6I69_08250.
* Folate => Tetrahydrofolate. Tetrahydrofolate + 2 NADP+ <=> Folate + 2 NADPH + 2 H+ (R00940, EC 1.5.1.3). Catalysed by dihydrofolate reductase: I6I69_08945.
* Dihydrofolate <=> Folate. Dihydrofolate + NADP+ <=> Folate + NADPH + H+ (R02236, EC 1.5.1.3). Catalysed by dihydrofolate reductase: I6I69_08945.
* 4-Amino-5-hydroxymethyl-2-methylpyrimidine => 4-Amino-2-methyl-5-(phosphooxymethyl)pyrimidine. ATP + 4-Amino-5-hydroxymethyl-2-methylpyrimidine <=> ADP + 4-Amino-2-methyl-5-(phosphooxymethyl)pyrimidine (R03471, EC 2.7.1.49). Catalysed by hydroxymethylpyrimidine kinase / phosphomethylpyrimidine kinase / thiamine-phosphate diphosphorylase: I6I69_10870.
* Enzyme N6-(dihydrolipoyl)lysine <=> Enzyme N6-(lipoyl)lysine. Enzyme N6-(dihydrolipoyl)lysine + NAD+ <=> Enzyme N6-(lipoyl)lysine + NADH + H+ (R07618, EC 1.8.1.4). Catalysed by dihydrolipoyl dehydrogenase: lpdA (I6I69_04145).
* L-Methionine => S-Adenosyl-L-methionine. Orthophosphate + Diphosphate + S-Adenosyl-L-methionine <=> ATP + L-Methionine + H2O (R00177, EC 2.5.1.6). Catalysed by S-adenosylmethionine synthetase: I6I69_00265.
* Nicotinamide => Nicotinate. Nicotinamide + H2O <=> Nicotinate + Ammonia (R01268, EC 3.5.1.19). Catalysed by nicotinamidase/pyrazinamidase: I6I69_07990.
* Nicotinate => Nicotinate D-ribonucleotide. Nicotinate D-ribonucleotide + Diphosphate + ADP + Orthophosphate <=> Nicotinate + 5-Phospho-alpha-D-ribose 1-diphosphate + ATP + H2O + H+ (R01724, EC 6.3.4.21). Catalysed by nicotinate phosphoribosyltransferase: I6I69_07875.
* L-Cysteine => [Enzyme]-S-sulfanylcysteine. [Enzyme]-cysteine + L-Cysteine <=> [Enzyme]-S-sulfanylcysteine + L-Alanine (R07460, EC 2.8.1.7). Catalysed by cysteine desulfurase: I6I69_10120.
* 7,8-Dihydrobiopterin => Tetrahydrobiopterin. Tetrahydrobiopterin + NADP+ <=> 7,8-Dihydrobiopterin + NADPH + H+ (R11765, EC 1.5.1.3). Catalysed by dihydrofolate reductase: I6I69_08945.
* THF-polyglutamate <=> THF-polyglutamate. ATP + THF-polyglutamate(n) + L-Glutamate <=> ADP + Orthophosphate + THF-polyglutamate(n+1) (R04241, EC 6.3.2.17). Catalysed by dihydrofolate synthase / folylpolyglutamate synthase: I6I69_08250.

[Modules complete in this genome]
* Adenine ribonucleotide biosynthesis, IMP => ADP,ATP (M00049)
* C1-unit interconversion, prokaryotes (M00140)
* Coenzyme A biosynthesis, pantothenate => CoA (M00120)
* Biotin biosynthesis, pimeloyl-ACP/CoA => biotin (M00123)
* Biotin biosynthesis, BioW pathway, pimelate => pimeloyl-CoA => biotin (M00577)
* Lipoic acid biosynthesis, plants and bacteria, octanoyl-ACP => dihydrolipoyl-E2/H (M00881)
* Heme biosynthesis, bacteria, glutamyl-tRNA => coproporphyrin III => heme (M00926)
